Cardiolipin Biosynthesis CL(22:5(4Z,7Z,10Z,13Z,16Z)/20:2(11Z,14Z)/16:1(9Z)/22:5(4Z,7Z,10Z,13Z,16Z)) (SMP0247392)

Organism: Homo sapiens
Category: Metabolite Pathway / Metabolic

Summary
Cardiolipin (CL) is an important component of the inner mitochondrial membrane where it constitutes about 20% of the total lipid composition. It is essential for the optimal function of numerous enzymes that are involved in mitochondrial energy metabolism (Wikipedia). Cardiolipin biosynthesis occurs mainly in the mitochondria, but there also exists an alternative synthesis route for CDP-diacylglycerol that takes place in the endoplasmic reticulum. This second route may supplement this pathway. All membrane-localized enzymes are coloured dark green in the image. First, dihydroxyacetone phosphate (or glycerone phosphate) from glycolysis is used by the cytosolic enzyme glycerol-3-phosphate dehydrogenase [NAD(+)] to synthesize sn-glycerol 3-phosphate. Second, the mitochondrial outer membrane enzyme glycerol-3-phosphate acyltransferase esterifies an acyl-group to the sn-1 position of sn-glycerol 3-phosphate to form 1-acyl-sn-glycerol 3-phosphate (lysophosphatidic acid or LPA). Third, the enzyme 1-acyl-sn-glycerol-3-phosphate acyltransferase converts LPA into phosphatidic acid (PA or 1,2-diacyl-sn-glycerol 3-phosphate) by esterifying an acyl-group to the sn-2 position of the glycerol backbone. PA is then transferred to the inner mitochondrial membrane to continue cardiolipin synthesis. Fourth, magnesium-dependent phosphatidate cytidylyltransferase catalyzes the conversion of PA into CDP-diacylglycerol. Fifth, CDP-diacylglycerol--glycerol-3-phosphate 3-phosphatidyltransferase synthesizes phosphatidylglycerophosphate (PGP). Sixth, phosphatidylglycerophosphatase and protein-tyrosine phosphatase dephosphorylates PGP to form phosphatidylglycerol (PG). Last, cardiolipin synthase catalyzes the synthesis of cardiolipin by transferring a phosphatidyl group from a second CDP-diacylglycerol to PG. It requires a divalent metal cation cofactor.

Reactions among these elements
1. Dihydroxyacetone phosphate + NADH => Glycerol 3-phosphate + NAD; enzyme: Glycerol-3-phosphate dehydrogenase [NAD(+)], cytoplasmic (GPD1)
2. Osbondoyl-CoA + Glycerol 3-phosphate => Coenzyme A + LysoPA(22:5(4Z,7Z,10Z,13Z,16Z)/0:0); enzyme: Glycerol-3-phosphate acyltransferase (GPAM)

Proteins
Glycerol-3-phosphate dehydrogenase [NAD(+)], cytoplasmic (GPD1, P21695); 1-Acyl-sn-glycerol-3-phosphate acyltransferase epsilon (AGPAT5, Q9NUQ2); Phosphatidate cytidylyltransferase 2 (CDS2, O95674); CDP-diacylglycerol--glycerol-3-phosphate 3-phosphatidyltransferase, mitochondrial (PGS1, Q32NB8); Phosphatidylglycerophosphatase and protein-tyrosine phosphatase 1 (PTPMT1, Q8WUK0); Cardiolipin synthase (CRLS1, Q9UJA2); Glycerol-3-phosphate acyltransferase

Genes in the diagram
GPAM

Metabolites
CDP-DG(16:1(9Z)/22:5(4Z,7Z,10Z,13Z,16Z)); Coenzyme A; Cytidine monophosphate; Cytidine triphosphate; Dihydroxyacetone phosphate; Eicosadienoyl-CoA; Glycerol 3-phosphate; Hydrogen Ion; LysoPA(22:5(4Z,7Z,10Z,13Z,16Z)/0:0); NAD; NADH; Osbondoyl-CoA; PA(22:5(4Z,7Z,10Z,13Z,16Z)/20:2(11Z,14Z)); PG(16:0/16:0); Phosphate; Pyrophosphate; Water

References
PMID 16678169, PMID 21173190, PMID 22409430, PMID 16460752, PMID 24549054, PMID 7772607, PMID 14702039, PMID 17974005